Path2Models BMID000000140506: Insect hormone biosynthesis
Organism: Nakamurella multipartita (strain ATCC 700099 / DSM 44233 / JCM 9543 / Y-104)
1 reaction.
The model assigns no subsystems; reactions are grouped by the KEGG pathway of their KEGG reaction, so a group may be only a fragment of its pathway. Arrows are two-way because the pipeline did not curate directions.

1. 2-trans,6-trans-farnesol:NADP+ 1-oxidoreductase (MNXR7098_i), EC 1.1.1.216
   H(+) + (2E,6E)-farnesal + NADPH <-> (2E,6E)-farnesol + NADP(+)  (intracellular)